Arachidonic acid metabolism in Gluconobacter oxydans H24
Subsystem of Path2Models BMID000000142172, a genome-scale metabolic model of Gluconobacter oxydans H24. It holds 3 reactions and 5 genes.
The model assigns no subsystems; reactions are grouped by the KEGG pathway of their KEGG reaction, so a group may be only a fragment of its pathway. Arrows are two-way because the pipeline did not curate directions.

- 15(S)-HPETE(1-) + 2 glutathione <-> glutathione disulfide(2-) + H2O + 15(S)-HETE(1-) in the intracellular. Glutathione: 15-HPETE oxidoreductase (EC 1.11.1.9), encoded by B932_0112. KEGG R07035.
- 2 glutathione + 5(S)-HPTE <-> glutathione disulfide(2-) + H2O + 5-hydroxy-6E,8Z,11Z,14Z-icosatetraenoate in the intracellular. Glutathione: 5-HPETE oxidoreductase (EC 1.11.1.9), encoded by B932_0112. KEGG R07034.
- H(+) + an L-amino acid + leukotriene C4 <-> 5-L-glutamyl amino acid + leukotriene D4 in the intracellular. (5-Glutamyl)-peptide:amino-acid 5-glutamyltransferase (EC 2.3.2.2), encoded by B932_0504 or B932_0645 or B932_0814 or B932_1573. KEGG R03867.